AGORA2 Sarcina nov ERR1022372: Fatty acid oxidation
Organism: Sarcina nov ERR1022372
8 reactions and 4 genes.

reaction | equation | compartment | EC | gene rule | PMID
acetyl-CoA C-acyltransferase (butanoyl-CoA) (r) | Acetyl-CoA + Butanoyl-CoA <=> 3-Oxohexanoyl-CoA + CoA | cytosol | 2.3.1.16 | ERR1022372.contigs.RAST.CDS.1126 or ERR1022372.contigs.RAST.CDS.1126 | -
acetyl-CoA C-acyltransferase (hexanoyl-CoA) (r) | Acetyl-CoA + Hexanoyl-CoA (n-C6:0CoA) <=> 3-Oxooctanoyl-CoA + CoA | cytosol | 2.3.1.16 | ERR1022372.contigs.RAST.CDS.1126 | -
acetyl-CoA C-acyltransferase (octanoyl-CoA) (r) | Acetyl-CoA + Octanoyl-CoA (n-C8:0CoA) <=> 3-Oxodecanoyl-CoA + CoA | cytosol | 2.3.1.16 | ERR1022372.contigs.RAST.CDS.1126 | -
acetyl-CoA C-acyltransferase (decanoyl-CoA) (r) | Acetyl-CoA + Decanoyl-CoA (n-C10:0CoA) <=> 3-Oxododecanoyl-CoA + CoA | cytosol | 2.3.1.16 | ERR1022372.contigs.RAST.CDS.1126 | -
acetyl-CoA C-acyltransferase (dodecanoyl-CoA) (r) | Acetyl-CoA + Dodecanoyl-CoA (n-C12:0CoA) <=> 3-Oxotetradecanoyl-CoA + CoA | cytosol | 2.3.1.16 | ERR1022372.contigs.RAST.CDS.1126 | -
acetyl-CoA C-acyltransferase (tetradecanoyl-CoA) (r) | Acetyl-CoA + Tetradecanoyl-CoA (n-C14:0CoA) <=> 3-oxopalmitoyl-CoA(4-) + CoA | cytosol | 2.3.1.16 | ERR1022372.contigs.RAST.CDS.1126 | -
Acetyl Coenzyme A Acp Transacylase | acyl carrier protein + Acetyl-CoA <=> Acetyl-ACP + CoA | cytosol | 2.3.1.38 | ERR1022372.contigs.RAST.CDS.2751 and ERR1022372.contigs.RAST.CDS.2756 | -
Malonyl Coenzyme A-Acp Transacylase | acyl carrier protein + Malonyl-CoA <=> CoA + Malonyl-[acyl-carrier protein] | cytosol | 2.3.1.85 | ERR1022372.contigs.RAST.CDS.2754 | -